Pathway: Metabolic pathways - Enterococcus silesiacus (part 2 of 6)
KEGG pathway ess01100
Organism: Enterococcus silesiacus (Prokaryotes > Bacteria > Bacilli > Enterococcus)
The steps and any description are KEGG's general ones. This genome's genes are matched to them by orthology.

Tryptophan biosynthesis, chorismate => tryptophan (module M00023, complete in this genome)
4. 1-(2-Carboxyphenylamino)-1-deoxy-D-ribulose 5-phosphate <=> Indoleglycerol phosphate. 1-(2-Carboxyphenylamino)-1-deoxy-D-ribulose 5-phosphate <=> Indoleglycerol phosphate + CO2 + H2O (R03508, EC 4.1.1.48). Catalysed by indole-3-glycerol phosphate synthase: ATZ33_12515.
5. Indoleglycerol phosphate <=> L-Tryptophan. L-Serine + Indoleglycerol phosphate <=> L-Tryptophan + D-Glyceraldehyde 3-phosphate + H2O (R02722, EC 4.2.1.20). Catalysed by tryptophan synthase alpha chain: ATZ33_12500; tryptophan synthase beta chain: ATZ33_12505.

Pyrimidine deoxyribonucleotide biosynthesis, UDP => dTTP (module M00938, complete in this genome)
1. UDP <=> dUDP. Reaction R02018 (ATZ33_09665, ATZ33_09670), as in step 7 of module M00053.
2. dUDP <=> dUTP. Reaction R02331 (ATZ33_12665), as in step 8 of module M00053.
3. dUTP <=> dUMP. dUTP + H2O <=> dUMP + Diphosphate (R02100, EC 3.6.1.23). Catalysed by dUTP diphosphatase: ATZ33_13210.
4. dUMP <=> dTMP. dUMP + 5,10-Methylenetetrahydrofolate <=> Dihydrofolate + dTMP (R02101, EC 2.1.1.45). Catalysed by thymidylate synthase: ATZ33_04380.
5. dTMP <=> dTDP. ATP + dTMP <=> ADP + dTDP (R02094, EC 2.7.4.9). Catalysed by dTMP kinase: ATZ33_09170.
6. dTDP <=> dTTP. ATP + dTDP <=> ADP + dTTP (R02093, EC 2.7.4.6). Catalysed by nucleoside-diphosphate kinase: ATZ33_12665.

Ornithine biosynthesis, glutamate => ornithine (module M00028, complete in this genome)
1. L-Glutamate <=> N-Acetyl-L-glutamate. Acetyl-CoA + L-Glutamate <=> CoA + N-Acetyl-L-glutamate (R00259, EC 2.3.1.1). Catalysed by glutamate N-acetyltransferase / amino-acid N-acetyltransferase: ATZ33_02375.
2. N-Acetyl-L-glutamate <=> N-Acetyl-L-glutamate 5-phosphate. ATP + N-Acetyl-L-glutamate <=> ADP + N-Acetyl-L-glutamate 5-phosphate (R02649, EC 2.7.2.8). Catalysed by acetylglutamate kinase: ATZ33_02660.
3. N-Acetyl-L-glutamate 5-phosphate <=> N-Acetyl-L-glutamate 5-semialdehyde. N-Acetyl-L-glutamate 5-semialdehyde + Orthophosphate + NADP+ <=> N-Acetyl-L-glutamate 5-phosphate + NADPH + H+ (R03443, EC 1.2.1.38). Catalysed by N-acetyl-gamma-glutamyl-phosphate reductase: ATZ33_02655.
4. N-Acetyl-L-glutamate 5-semialdehyde <=> N-Acetylornithine. N-Acetylornithine + 2-Oxoglutarate <=> N-Acetyl-L-glutamate 5-semialdehyde + L-Glutamate (R02283, EC 2.6.1.11). Catalysed by acetylornithine/N-succinyldiaminopimelate aminotransferase: argD (ATZ33_02665).
5. N-Acetylornithine <=> L-Ornithine. N-Acetylornithine + L-Glutamate <=> L-Ornithine + N-Acetyl-L-glutamate (R02282, EC 2.3.1.35). Catalysed by glutamate N-acetyltransferase / amino-acid N-acetyltransferase: ATZ33_02375.

Guanine ribonucleotide biosynthesis, IMP => GDP,GTP (module M00050, complete in this genome)
1. IMP <=> Xanthosine 5'-phosphate. IMP + NAD+ + H2O <=> Xanthosine 5'-phosphate + NADH + H+ (R01130, EC 1.1.1.205). Catalysed by IMP dehydrogenase: ATZ33_13970.
2. Xanthosine 5'-phosphate <=> GMP. ATP + Xanthosine 5'-phosphate + Ammonia <=> AMP + Diphosphate + GMP (R01230, EC 6.3.5.2). Catalysed by GMP synthase (glutamine-hydrolysing): ATZ33_11775. Alternatively: ATP + Xanthosine 5'-phosphate + L-Glutamine + H2O <=> AMP + Diphosphate + GMP + L-Glutamate (R01231, EC 6.3.5.2). Catalysed by GMP synthase (glutamine-hydrolysing): ATZ33_11775.
3. GMP <=> GDP. ATP + GMP <=> ADP + GDP (R00332, EC 2.7.4.8). Catalysed by guanylate kinase: ATZ33_07115, ATZ33_12830.
4. GDP <=> GTP. ATP + GDP <=> ADP + GTP (R00330, EC 2.7.4.6). Catalysed by nucleoside-diphosphate kinase: ATZ33_12665.

Pyrimidine ribonucleotide biosynthesis, UMP => UDP/UTP,CDP/CTP (module M00052, complete in this genome)
1. UMP <=> UDP. ATP + UMP <=> ADP + UDP (R00158, EC 2.7.4.22). Catalysed by uridylate kinase: pyrH (ATZ33_05235).
2. UDP <=> UTP. ATP + UDP <=> ADP + UTP (R00156, EC 2.7.4.6). Catalysed by nucleoside-diphosphate kinase: ATZ33_12665.
3. UTP <=> CTP. ATP + UTP + Ammonia <=> ADP + Orthophosphate + CTP (R00571, EC 6.3.4.2). Catalysed by CTP synthase: ATZ33_03440. Alternatively: ATP + UTP + L-Glutamine + H2O <=> ADP + Orthophosphate + CTP + L-Glutamate (R00573, EC 6.3.4.2). Catalysed by CTP synthase: ATZ33_03440.
4. CTP <=> CDP. ATP + CDP <=> ADP + CTP (R00570, EC 2.7.4.6). Catalysed by nucleoside-diphosphate kinase: ATZ33_12665.

Pentose phosphate pathway, oxidative phase, glucose-6P => ribulose-5P (module M00006, complete in this genome)
1. beta-D-Glucose 6-phosphate <=> D-Glucono-1,5-lactone 6-phosphate. beta-D-Glucose 6-phosphate + NADP+ <=> D-Glucono-1,5-lactone 6-phosphate + NADPH + H+ (R02736, EC 1.1.1.363, 1.1.1.49). Catalysed by glucose-6-phosphate 1-dehydrogenase: ATZ33_17695. Alternatively: beta-D-Glucose 6-phosphate + NAD+ <=> D-Glucono-1,5-lactone 6-phosphate + NADH + H+ (R10907, EC 1.1.1.363). Catalysed by glucose-6-phosphate 1-dehydrogenase: ATZ33_17695.
2. D-Glucono-1,5-lactone 6-phosphate <=> 6-Phospho-D-gluconate. D-Glucono-1,5-lactone 6-phosphate + H2O <=> 6-Phospho-D-gluconate (R02035, EC 3.1.1.31). Catalysed by 6-phosphogluconolactonase: ATZ33_01410.
3. 6-Phospho-D-gluconate <=> D-Ribulose 5-phosphate. 6-Phospho-D-gluconate + NADP+ <=> D-Ribulose 5-phosphate + CO2 + NADPH + H+ (R01528, EC 1.1.1.44). Catalysed by 6-phosphogluconate dehydrogenase: ATZ33_03035, ATZ33_13100. Alternatively: 6-Phospho-D-gluconate + NAD+ <=> D-Ribulose 5-phosphate + CO2 + NADH + H+ (R10221, EC 1.1.1.343). Catalysed by 6-phosphogluconate dehydrogenase: ATZ33_03035, ATZ33_13100.

Ascorbate degradation, ascorbate => D-xylulose-5P (module M00550, complete in this genome)
1. Ascorbate <=> L-Ascorbate 6-phosphate. Protein N(pi)-phospho-L-histidine + Ascorbate <=> Protein histidine + L-Ascorbate 6-phosphate (R07671, EC 2.7.1.194). Catalysed by ascorbate PTS system EIIA or EIIAB component: ATZ33_00420, ATZ33_04890, ATZ33_10360; ascorbate PTS system EIIB component: ATZ33_00430, ATZ33_04885, ATZ33_10215, ATZ33_10355; ascorbate PTS system EIIC component: ATZ33_00425, ATZ33_04880, ATZ33_10210, ATZ33_10350.
2. L-Ascorbate 6-phosphate <=> 3-Dehydro-L-gulonate 6-phosphate. L-Ascorbate 6-phosphate + H2O <=> 3-Dehydro-L-gulonate 6-phosphate (R07677, EC 3.1.1.-). Catalysed by L-ascorbate 6-phosphate lactonase: ATZ33_00415.
3. 3-Dehydro-L-gulonate 6-phosphate <=> L-Xylulose 5-phosphate. 3-Dehydro-L-gulonate 6-phosphate + H+ <=> L-Xylulose 5-phosphate + CO2 (R07125, EC 4.1.1.85). Catalysed by 3-dehydro-L-gulonate-6-phosphate decarboxylase: ulaD (ATZ33_00435).
4. L-Xylulose 5-phosphate <=> L-Ribulose 5-phosphate. L-Ribulose 5-phosphate <=> L-Xylulose 5-phosphate (R03244, EC 5.1.3.22). Catalysed by L-ribulose-5-phosphate 3-epimerase: ATZ33_00440.
5. L-Ribulose 5-phosphate <=> D-Xylulose 5-phosphate (R05850, EC 5.1.3.4). Catalysed by L-ribulose-5-phosphate 4-epimerase: araD (ATZ33_00445).

Adenine ribonucleotide biosynthesis, IMP => ADP,ATP (module M00049, complete in this genome)
1. IMP <=> N6-(1,2-Dicarboxyethyl)-AMP. GTP + IMP + L-Aspartate <=> GDP + Orthophosphate + N6-(1,2-Dicarboxyethyl)-AMP (R01135, EC 6.3.4.4). Catalysed by adenylosuccinate synthase: ATZ33_13465.
2. N6-(1,2-Dicarboxyethyl)-AMP <=> AMP. N6-(1,2-Dicarboxyethyl)-AMP <=> Fumarate + AMP (R01083, EC 4.3.2.2). Catalysed by adenylosuccinate lyase: ATZ33_05715.
3. AMP <=> ADP. ATP + AMP <=> 2 ADP (R00127, EC 2.7.4.3). Catalysed by adenylate kinase: ATZ33_11335.
4. ADP <=> ATP. ATP + NDP <=> ADP + Nucleoside triphosphate (R00331, EC 2.7.4.6). Catalysed by nucleoside-diphosphate kinase: ATZ33_12665.

C1-unit interconversion, prokaryotes (module M00140, complete in this genome)
1. Tetrahydrofolate <=> 5,10-Methylenetetrahydrofolate. 5,10-Methylenetetrahydrofolate + Glycine + H2O <=> Tetrahydrofolate + L-Serine (R00945, EC 2.1.2.1). Catalysed by glycine hydroxymethyltransferase: glyA (ATZ33_06845), ATZ33_15305.
2. 5,10-Methylenetetrahydrofolate <=> 5,10-Methenyltetrahydrofolate. 5,10-Methylenetetrahydrofolate + NADP+ <=> 5,10-Methenyltetrahydrofolate + NADPH (R01220, EC 1.5.1.5). Catalysed by methylenetetrahydrofolate dehydrogenase (NADP+) / methenyltetrahydrofolate cyclohydrolase: ATZ33_17565.
3. 5,10-Methenyltetrahydrofolate <=> 10-Formyltetrahydrofolate. 5,10-Methenyltetrahydrofolate + H2O <=> 10-Formyltetrahydrofolate + H+ (R01655, EC 3.5.4.9). Catalysed by methylenetetrahydrofolate dehydrogenase (NADP+) / methenyltetrahydrofolate cyclohydrolase: ATZ33_17565.
4. 10-Formyltetrahydrofolate <=> Tetrahydrofolate. Tetrahydrofolate + Formate + ATP <=> ADP + Orthophosphate + 10-Formyltetrahydrofolate (R00943, EC 6.3.4.3). Catalysed by formate--tetrahydrofolate ligase: ATZ33_03945, ATZ33_17065.

Coenzyme A biosynthesis, pantothenate => CoA (module M00120, complete in this genome)
1. Pantothenate <=> D-4'-Phosphopantothenate. ATP + Pantothenate <=> ADP + D-4'-Phosphopantothenate (R03018, EC 2.7.1.33). Catalysed by type I pantothenate kinase: ATZ33_03120, ATZ33_11770.
2. D-4'-Phosphopantothenate <=> (R)-4'-Phosphopantothenoyl-L-cysteine. CTP + D-4'-Phosphopantothenate + L-Cysteine <=> CMP + Diphosphate + (R)-4'-Phosphopantothenoyl-L-cysteine (R04231, EC 6.3.2.5). Catalysed by phosphopantothenate---cysteine ligase (CTP): ATZ33_07520.
3. (R)-4'-Phosphopantothenoyl-L-cysteine <=> Pantetheine 4'-phosphate. (R)-4'-Phosphopantothenoyl-L-cysteine <=> Pantetheine 4'-phosphate + CO2 (R03269, EC 4.1.1.36). Catalysed by phosphopantothenoylcysteine decarboxylase: ATZ33_07525.
4. Pantetheine 4'-phosphate <=> Dephospho-CoA. ATP + Pantetheine 4'-phosphate <=> Diphosphate + Dephospho-CoA (R03035, EC 2.7.7.3). Catalysed by pantetheine-phosphate adenylyltransferase: coaD (ATZ33_05555).
5. Dephospho-CoA <=> CoA. ATP + Dephospho-CoA <=> ADP + CoA (R00130, EC 2.7.1.24). Catalysed by dephospho-CoA kinase: ATZ33_06085.

Glycine cleavage system (module M00621, complete in this genome)
1. Glycine + Lipoylprotein <=> [Protein]-S8-aminomethyldihydrolipoyllysine + CO2 (R03425, EC 1.4.4.2). Catalysed by glycine cleavage system P protein (glycine dehydrogenase) subunit 1: ATZ33_17045; glycine cleavage system P protein (glycine dehydrogenase) subunit 2: ATZ33_17050.
2. [Protein]-S8-aminomethyldihydrolipoyllysine + Tetrahydrofolate <=> Dihydrolipoylprotein + 5,10-Methylenetetrahydrofolate + Ammonia (R04125, EC 2.1.2.10). Catalysed by glycine cleavage system T protein (aminomethyltransferase): ATZ33_17035.
3. Dihydrolipoylprotein <=> Lipoylprotein. Dihydrolipoylprotein + NAD+ <=> Lipoylprotein + NADH + H+ (R03815, EC 1.8.1.4). Catalysed by dihydrolipoyl dehydrogenase: ATZ33_01780, ATZ33_17055.
4. From the substrate of step 2: Glycine + Tetrahydrofolate <=> Ammonia + 5,10-Methylenetetrahydrofolate. Glycine + Tetrahydrofolate + NAD+ <=> 5,10-Methylenetetrahydrofolate + Ammonia + CO2 + NADH + H+ (R01221, EC 1.4.1.27). Catalysed by glycine cleavage system P protein (glycine dehydrogenase) subunit 1: ATZ33_17045; glycine cleavage system P protein (glycine dehydrogenase) subunit 2: ATZ33_17050; dihydrolipoyl dehydrogenase: ATZ33_01780, ATZ33_17055; glycine cleavage system T protein (aminomethyltransferase): ATZ33_17035; glycine cleavage system H protein: ATZ33_06785, ATZ33_17040.

Galactose degradation, Leloir pathway, galactose => alpha-D-glucose-1P (module M00632, complete in this genome)
1. D-Galactose <=> alpha-D-Galactose (R10619, EC 5.1.3.3). Catalysed by aldose 1-epimerase: ATZ33_02440.
2. alpha-D-Galactose <=> alpha-D-Galactose 1-phosphate. ATP + alpha-D-Galactose <=> ADP + alpha-D-Galactose 1-phosphate (R01092, EC 2.7.1.6). Catalysed by galactokinase: ATZ33_09245.
3. alpha-D-Galactose 1-phosphate + UDP-glucose <=> UDP-alpha-D-galactose + D-Glucose 1-phosphate. UDP-glucose + alpha-D-Galactose 1-phosphate <=> D-Glucose 1-phosphate + UDP-alpha-D-galactose (R00955, EC 2.7.7.12). Catalysed by UDPglucose--hexose-1-phosphate uridylyltransferase: ATZ33_09235.
4. UDP-alpha-D-galactose <=> UDP-glucose. UDP-glucose <=> UDP-alpha-D-galactose (R00291, EC 5.1.3.2). Catalysed by UDP-glucose 4-epimerase: ATZ33_00770, ATZ33_09240, ATZ33_09720, ATZ33_18065.

Leucine biosynthesis, 2-oxoisovalerate => 2-oxoisocaproate (module M00432, complete in this genome)
1. 3-Methyl-2-oxobutanoic acid + Acetyl-CoA <=> alpha-Isopropylmalate. alpha-Isopropylmalate + CoA <=> Acetyl-CoA + 3-Methyl-2-oxobutanoic acid + H2O (R01213, EC 2.3.3.13). Catalysed by 2-isopropylmalate synthase: ATZ33_01210.
2. alpha-Isopropylmalate => (2R,3S)-3-Isopropylmalate. alpha-Isopropylmalate <=> 2-Isopropylmaleate + H2O (R03968, EC 4.2.1.33). Catalysed by 3-isopropylmalate/(R)-2-methylmalate dehydratase large subunit: ATZ33_01220; 3-isopropylmalate/(R)-2-methylmalate dehydratase small subunit: leuD (ATZ33_01225). Then: (2R,3S)-3-Isopropylmalate <=> 2-Isopropylmaleate + H2O (R04001, EC 4.2.1.33). Catalysed by 3-isopropylmalate/(R)-2-methylmalate dehydratase large subunit: ATZ33_01220; 3-isopropylmalate/(R)-2-methylmalate dehydratase small subunit: leuD.
3. (2R,3S)-3-Isopropylmalate <=> 4-Methyl-2-oxopentanoate. (2R,3S)-3-Isopropylmalate + NAD+ <=> (2S)-2-Isopropyl-3-oxosuccinate + NADH + H+ (R04426, EC 1.1.1.85). Catalysed by 3-isopropylmalate dehydrogenase: ATZ33_01215. Then: 4-Methyl-2-oxopentanoate + CO2 <=> (2S)-2-Isopropyl-3-oxosuccinate (R01652). Non-enzymatic.

Fatty acid biosynthesis, initiation (module M00082, complete in this genome)
1. Acetyl-CoA <=> Malonyl-CoA. ATP + Acetyl-CoA + HCO3- <=> ADP + Orthophosphate + Malonyl-CoA (R00742, EC 6.4.1.2). Catalysed by acetyl-CoA carboxylase, biotin carboxylase subunit: ATZ33_09500; acetyl-CoA carboxylase carboxyl transferase subunit alpha: ATZ33_09490; acetyl-CoA carboxylase carboxyl transferase subunit beta: ATZ33_09495; acetyl-CoA carboxylase biotin carboxyl carrier protein: ATZ33_09510.
2. Malonyl-CoA <=> Malonyl-[acyl-carrier protein]. Malonyl-CoA + Acyl-carrier protein <=> CoA + Malonyl-[acyl-carrier protein] (R01626, EC 2.3.1.39). Catalysed by [acyl-carrier-protein] S-malonyltransferase: ATZ33_00075, ATZ33_09525.
3. From the substrate of step 1: Acetyl-CoA <=> Acetyl-[acyl-carrier protein]. Reaction R01624. No gene is listed for this step.
4. Acetyl-[acyl-carrier protein] + Malonyl-[acyl-carrier protein] <=> Acetoacetyl-[acp]. Reaction R04355 (ATZ33_09515, ATZ33_15685), as in step 1 of module M00083.
* Alternative to steps 3-4: Acetyl-CoA + Malonyl-[acyl-carrier protein] <=> Acetoacetyl-[acp]. Acetyl-CoA + Malonyl-[acyl-carrier protein] <=> Acetoacetyl-[acp] + CoA + CO2 (R10707, EC 2.3.1.180). Catalysed by 3-oxoacyl-[acyl-carrier-protein] synthase III: ATZ33_09540.

Pyruvate oxidation, pyruvate => acetyl-CoA (module M00307, complete in this genome)
1. Pyruvate + Thiamin diphosphate => 2-(alpha-Hydroxyethyl)thiamine diphosphate. Pyruvate + Thiamin diphosphate <=> 2-(alpha-Hydroxyethyl)thiamine diphosphate + CO2 (R00014, EC 1.2.4.1, 2.2.1.6). Catalysed by pyruvate dehydrogenase E1 component subunit alpha: ATZ33_01765; pyruvate dehydrogenase E1 component subunit beta: ATZ33_01770; acetolactate synthase I/II/III large subunit: ATZ33_02740, ATZ33_07870; acetolactate synthase I/III small subunit: ATZ33_07865.
2. 2-(alpha-Hydroxyethyl)thiamine diphosphate + Enzyme N6-(lipoyl)lysine <=> [Dihydrolipoyllysine-residue acetyltransferase] S-acetyldihydrolipoyllysine + Thiamin diphosphate (R03270, EC 1.2.4.1). Catalysed by pyruvate dehydrogenase E1 component subunit alpha: ATZ33_01765; pyruvate dehydrogenase E1 component subunit beta: ATZ33_01770.
3. [Dihydrolipoyllysine-residue acetyltransferase] S-acetyldihydrolipoyllysine => Acetyl-CoA + Enzyme N6-(dihydrolipoyl)lysine. Acetyl-CoA + Enzyme N6-(dihydrolipoyl)lysine <=> CoA + [Dihydrolipoyllysine-residue acetyltransferase] S-acetyldihydrolipoyllysine (R02569, EC 2.3.1.12). Catalysed by pyruvate dehydrogenase E2 component (dihydrolipoyllysine-residue acetyltransferase): ATZ33_01775.
* Alternative to steps 1-3: Pyruvate <=> Acetyl-CoA. Pyruvate + CoA + NAD+ <=> Acetyl-CoA + CO2 + NADH + H+ (R00209, EC 1.2.1.104). Catalysed by pyruvate dehydrogenase E1 component subunit alpha: ATZ33_01765; pyruvate dehydrogenase E1 component subunit beta: ATZ33_01770; dihydrolipoyl dehydrogenase: ATZ33_01780, ATZ33_17055; pyruvate dehydrogenase E2 component (dihydrolipoyllysine-residue acetyltransferase): ATZ33_01775. Alternatively: 2 Reduced ferredoxin + Acetyl-CoA + CO2 + 2 H+ <=> 2 Oxidized ferredoxin + Pyruvate + CoA (R01196, EC 1.2.7.1). Catalysed by pyruvate-ferredoxin/flavodoxin oxidoreductase: ATZ33_06920, ATZ33_18120. Alternatively: Pyruvate + CoA + Oxidized flavodoxin <=> Acetyl-CoA + CO2 + Reduced flavodoxin (R10866, EC 1.2.8.1). Catalysed by pyruvate-ferredoxin/flavodoxin oxidoreductase: ATZ33_06920, ATZ33_18120.
4. Enzyme N6-(dihydrolipoyl)lysine <=> Enzyme N6-(lipoyl)lysine. Enzyme N6-(dihydrolipoyl)lysine + NAD+ <=> Enzyme N6-(lipoyl)lysine + NADH + H+ (R07618, EC 1.8.1.4). Catalysed by dihydrolipoyl dehydrogenase: ATZ33_01780, ATZ33_17055.

dTDP-L-Rha biosynthesis, Glc-1P => dTDP-L-Rha (module M00793, complete in this genome)
1. D-Glucose 1-phosphate <=> dTDP-glucose. dTTP + D-Glucose 1-phosphate <=> Diphosphate + dTDP-glucose (R02328, EC 2.7.7.24). Catalysed by glucose-1-phosphate thymidylyltransferase: ATZ33_17940.
2. dTDP-glucose <=> dTDP-4-oxo-6-deoxy-D-glucose. dTDP-glucose <=> dTDP-4-oxo-6-deoxy-D-glucose + H2O (R06513, EC 4.2.1.46). Catalysed by dTDP-glucose 4,6-dehydratase: ATZ33_17950.
3. dTDP-4-oxo-6-deoxy-D-glucose <=> dTDP-4-dehydro-beta-L-rhamnose (R06514, EC 5.1.3.13). Catalysed by dTDP-4-dehydrorhamnose 3,5-epimerase: ATZ33_17945.
4. dTDP-4-dehydro-beta-L-rhamnose <=> dTDP-L-rhamnose. dTDP-L-rhamnose + NADP+ <=> dTDP-4-dehydro-beta-L-rhamnose + NADPH + H+ (R02777, EC 1.1.1.133). Catalysed by dTDP-4-dehydrorhamnose reductase: ATZ33_17955.

Glycogen biosynthesis, glucose-1P => glycogen/starch (module M00854, complete in this genome)
1. D-Glucose 1-phosphate <=> UDP-glucose. UTP + D-Glucose 1-phosphate <=> Diphosphate + UDP-glucose (R00289, EC 2.7.7.9). Catalysed by UTP--glucose-1-phosphate uridylyltransferase: ATZ33_01685.
2. UDP-glucose <=> Amylose. Reaction R00292. No gene is listed for this step.
3. From the substrate of step 1: D-Glucose 1-phosphate <=> ADP-glucose. ATP + D-Glucose 1-phosphate <=> Diphosphate + ADP-glucose (R00948, EC 2.7.7.27). Catalysed by glucose-1-phosphate adenylyltransferase: glgC (ATZ33_02145), ATZ33_02150.
4. ADP-glucose <=> Amylose. ADP-glucose + Amylose <=> ADP + Amylose (R02421, EC 2.4.1.21). Catalysed by starch synthase: ATZ33_02155.
5. Amylose <=> Starch (R02110, EC 2.4.1.18). Catalysed by 1,4-alpha-glucan branching enzyme: ATZ33_02140.

Thiamine salvage pathway, HMP/HET => TMP (module M00899, complete in this genome)
1. 5-(2-Hydroxyethyl)-4-methylthiazole <=> 4-Methyl-5-(2-phosphooxyethyl)thiazole. ATP + 5-(2-Hydroxyethyl)-4-methylthiazole <=> ADP + 4-Methyl-5-(2-phosphooxyethyl)thiazole (R04448, EC 2.7.1.50). Catalysed by hydroxyethylthiazole kinase: ATZ33_02215.
2. New starting compound: 4-Amino-5-hydroxymethyl-2-methylpyrimidine <=> 4-Amino-2-methyl-5-(phosphooxymethyl)pyrimidine. ATP + 4-Amino-5-hydroxymethyl-2-methylpyrimidine <=> ADP + 4-Amino-2-methyl-5-(phosphooxymethyl)pyrimidine (R03471, EC 2.7.1.49). Catalysed by hydroxymethylpyrimidine/phosphomethylpyrimidine kinase: ATZ33_02220.
3. 4-Amino-2-methyl-5-(phosphooxymethyl)pyrimidine <=> 4-Amino-5-hydroxymethyl-2-methylpyrimidine diphosphate. ATP + 4-Amino-2-methyl-5-(phosphooxymethyl)pyrimidine <=> ADP + 4-Amino-5-hydroxymethyl-2-methylpyrimidine diphosphate (R04509, EC 2.7.4.7). Catalysed by hydroxymethylpyrimidine/phosphomethylpyrimidine kinase: ATZ33_02220.
4. 4-Amino-5-hydroxymethyl-2-methylpyrimidine diphosphate + 4-Methyl-5-(2-phosphooxyethyl)thiazole <=> Thiamin monophosphate. 4-Amino-5-hydroxymethyl-2-methylpyrimidine diphosphate + 4-Methyl-5-(2-phosphooxyethyl)thiazole <=> Diphosphate + Thiamin monophosphate (R03223, EC 2.5.1.3). Catalysed by thiamine-phosphate pyrophosphorylase: ATZ33_02225.

C10-C20 isoprenoid biosynthesis, bacteria (module M00364, complete in this genome)
1. Dimethylallyl diphosphate + Isopentenyl diphosphate <=> Geranyl diphosphate. Dimethylallyl diphosphate + Isopentenyl diphosphate <=> Diphosphate + Geranyl diphosphate (R01658, EC 2.5.1.1). Catalysed by geranylgeranyl diphosphate synthase, type II: ATZ33_17580.
2. Geranyl diphosphate + Isopentenyl diphosphate <=> trans,trans-Farnesyl diphosphate. Geranyl diphosphate + Isopentenyl diphosphate <=> Diphosphate + trans,trans-Farnesyl diphosphate (R02003, EC 2.5.1.10). Catalysed by geranylgeranyl diphosphate synthase, type II: ATZ33_17580.
3. trans,trans-Farnesyl diphosphate + Isopentenyl diphosphate <=> Geranylgeranyl diphosphate. trans,trans-Farnesyl diphosphate + Isopentenyl diphosphate <=> Diphosphate + Geranylgeranyl diphosphate (R02061, EC 2.5.1.29). Catalysed by geranylgeranyl diphosphate synthase, type II: ATZ33_17580.

Proline biosynthesis, glutamate => proline (module M00015, complete in this genome)
1. L-Glutamate <=> L-Glutamyl 5-phosphate. ATP + L-Glutamate <=> ADP + L-Glutamyl 5-phosphate (R00239, EC 2.7.2.11). Catalysed by glutamate 5-kinase: ATZ33_13250.
2. L-Glutamyl 5-phosphate <=> L-Glutamate 5-semialdehyde. L-Glutamate 5-semialdehyde + Orthophosphate + NADP+ <=> L-Glutamyl 5-phosphate + NADPH + H+ (R03313, EC 1.2.1.41). Catalysed by glutamate-5-semialdehyde dehydrogenase: proA (ATZ33_13255).
3. L-Glutamate 5-semialdehyde <=> (S)-1-Pyrroline-5-carboxylate. L-Glutamate 5-semialdehyde <=> (S)-1-Pyrroline-5-carboxylate + H2O (R03314). Non-enzymatic.
4. (S)-1-Pyrroline-5-carboxylate <=> L-Proline. L-Proline + NADP+ <=> (S)-1-Pyrroline-5-carboxylate + NADPH + H+ (R01251, EC 1.5.1.2). Catalysed by pyrroline-5-carboxylate reductase: ATZ33_05415.

Phosphatidylethanolamine (PE) biosynthesis, PA => PS => PE (module M00093, complete in this genome)
1. Phosphatidate <=> CDP-diacylglycerol. CTP + Phosphatidate <=> Diphosphate + CDP-diacylglycerol (R01799, EC 2.7.7.41). Catalysed by phosphatidate cytidylyltransferase: ATZ33_05205.
2. CDP-diacylglycerol <=> Phosphatidylserine. CDP-diacylglycerol + L-Serine <=> CMP + Phosphatidylserine (R01800, EC 2.7.8.8). Catalysed by CDP-diacylglycerol---serine O-phosphatidyltransferase: ATZ33_15100.
3. Phosphatidylserine <=> Phosphatidylethanolamine. Phosphatidylserine <=> Phosphatidylethanolamine + CO2 (R02055, EC 4.1.1.65). Catalysed by phosphatidylserine decarboxylase: ATZ33_15105.

Arginine biosynthesis, ornithine => arginine (module M00844, complete in this genome)
1. Carbamoyl phosphate + L-Ornithine <=> L-Citrulline. Carbamoyl phosphate + L-Ornithine <=> Orthophosphate + L-Citrulline (R01398, EC 2.1.3.3). Catalysed by ornithine carbamoyltransferase: ATZ33_02670, ATZ33_05915.
2. L-Citrulline + L-Aspartate <=> N-(L-Arginino)succinate. ATP + L-Citrulline + L-Aspartate <=> AMP + Diphosphate + N-(L-Arginino)succinate (R01954, EC 6.3.4.5). Catalysed by argininosuccinate synthase: ATZ33_14185.
3. N-(L-Arginino)succinate <=> L-Arginine + Fumarate. N-(L-Arginino)succinate <=> Fumarate + L-Arginine (R01086, EC 4.3.2.1). Catalysed by argininosuccinate lyase: ATZ33_14180.

Cysteine biosynthesis, serine => cysteine (module M00021, complete in this genome)
1. L-Serine <=> O-Acetyl-L-serine. L-Serine + Acetyl-CoA <=> O-Acetyl-L-serine + CoA (R00586, EC 2.3.1.30). Catalysed by serine O-acetyltransferase: ATZ33_13180.
2. O-Acetyl-L-serine + Hydrogen sulfide <=> L-Cysteine. O-Acetyl-L-serine + Hydrogen sulfide <=> L-Cysteine + Acetate (R00897, EC 2.5.1.47). Catalysed by cysteine synthase: ATZ33_04415, ATZ33_12025.

Phosphate acetyltransferase-acetate kinase pathway, acetyl-CoA => acetate (module M00579, complete in this genome)
1. Acetyl-CoA <=> Acetyl phosphate. Acetyl-CoA + Orthophosphate <=> CoA + Acetyl phosphate (R00230, EC 2.3.1.8). Catalysed by phosphate acetyltransferase: eutD (ATZ33_17130).
2. Acetyl phosphate <=> Acetate. ATP + Acetate <=> ADP + Acetyl phosphate (R00315, EC 2.7.2.1). Catalysed by acetate kinase: ATZ33_00495.

Pentose phosphate pathway (Pentose phosphate cycle) (module M00004, partly present)
1. beta-D-Glucose 6-phosphate <=> D-Glucono-1,5-lactone 6-phosphate. Reaction R02736 (ATZ33_17695), as in step 1 of module M00006. Alternatively: Reaction R10907 (ATZ33_17695), as in step 1 of module M00006.
2. D-Glucono-1,5-lactone 6-phosphate <=> 6-Phospho-D-gluconate. Reaction R02035 (ATZ33_01410), as in step 2 of module M00006.
3. 6-Phospho-D-gluconate <=> D-Ribulose 5-phosphate. Reaction R01528 (ATZ33_03035, ATZ33_13100), as in step 3 of module M00006. Alternatively: Reaction R10221 (ATZ33_03035, ATZ33_13100), as in step 3 of module M00006.
4. D-Ribulose 5-phosphate <=> D-Xylulose 5-phosphate (R01529, EC 5.1.3.1). Catalysed by ribulose-phosphate 3-epimerase: ATZ33_12780, ATZ33_15420.
5. From the product of step 3: D-Ribulose 5-phosphate <=> D-Ribose 5-phosphate. D-Ribose 5-phosphate <=> D-Ribulose 5-phosphate (R01056, EC 5.3.1.6). Catalysed by ribose 5-phosphate isomerase A: ATZ33_11560; ribose 5-phosphate isomerase B: ATZ33_15425.
6. D-Ribose 5-phosphate + D-Xylulose 5-phosphate <=> Sedoheptulose 7-phosphate + D-Glyceraldehyde 3-phosphate. Sedoheptulose 7-phosphate + D-Glyceraldehyde 3-phosphate <=> D-Ribose 5-phosphate + D-Xylulose 5-phosphate (R01641, EC 2.2.1.1). Catalysed by transketolase: ATZ33_04400, ATZ33_10340, ATZ33_10345.
7. Sedoheptulose 7-phosphate + D-Glyceraldehyde 3-phosphate <=> D-Erythrose 4-phosphate + D-Fructose 6-phosphate. Reaction R08575. No gene is listed for this step.
8. D-Erythrose 4-phosphate + D-Xylulose 5-phosphate <=> D-Fructose 6-phosphate + D-Glyceraldehyde 3-phosphate. D-Fructose 6-phosphate + D-Glyceraldehyde 3-phosphate <=> D-Erythrose 4-phosphate + D-Xylulose 5-phosphate (R01067, EC 2.2.1.1). Catalysed by transketolase: ATZ33_04400, ATZ33_10340, ATZ33_10345.
9. D-Fructose 6-phosphate <=> alpha-D-Glucose 6-phosphate. Reaction R13199 (pgi, ATZ33_03740, ATZ33_03745), as in step 2 of module M00001.
10. alpha-D-Glucose 6-phosphate <=> beta-D-Glucose 6-phosphate (R02739, EC 5.3.1.9). Catalysed by glucose-6-phosphate isomerase: pgi; glucose-6-phosphate isomerase, archaeal: ATZ33_03740, ATZ33_03745.

Reductive pentose phosphate cycle (Calvin cycle) (module M00165, partly present)
1. CO2 + D-Ribulose 1,5-bisphosphate <=> 3-Phospho-D-glycerate. Reaction R00024. No gene is listed for this step.
2. 3-Phospho-D-glycerate <=> 3-Phospho-D-glyceroyl phosphate. Reaction R01512 (ATZ33_00640), as in step 7 of module M00001.
3. 3-Phospho-D-glyceroyl phosphate <=> D-Glyceraldehyde 3-phosphate. Reaction R01061 (ATZ33_00635, ATZ33_01205, ATZ33_04710), as in step 6 of module M00001.
4. D-Glyceraldehyde 3-phosphate <=> Glycerone phosphate. Reaction R01015 (tpiA, ATZ33_03705), as in step 5 of module M00001.
5. D-Glyceraldehyde 3-phosphate + Glycerone phosphate <=> D-Fructose 1,6-bisphosphate. Reaction R01068 (ATZ33_02420, ATZ33_03700, ATZ33_10200), as in step 4 of module M00001.
6. D-Fructose 1,6-bisphosphate <=> D-Fructose 6-phosphate. D-Fructose 1,6-bisphosphate + H2O <=> D-Fructose 6-phosphate + Orthophosphate (R00762, EC 3.1.3.11). Catalysed by fructose-1,6-bisphosphatase III: ATZ33_03365.
7. D-Fructose 6-phosphate + D-Glyceraldehyde 3-phosphate <=> D-Erythrose 4-phosphate + D-Xylulose 5-phosphate. Reaction R01067 (ATZ33_04400, ATZ33_10340, ATZ33_10345), as in step 8 of module M00004.
8. D-Erythrose 4-phosphate + Glycerone phosphate <=> Sedoheptulose 1,7-bisphosphate. Sedoheptulose 1,7-bisphosphate <=> Glycerone phosphate + D-Erythrose 4-phosphate (R01829, EC 4.1.2.13). Catalysed by fructose-bisphosphate aldolase, class II: ATZ33_02420, ATZ33_03700, ATZ33_10200.
9. From the product of step 7: D-Erythrose 4-phosphate + D-Fructose 6-phosphate <=> Sedoheptulose 7-phosphate + D-Glyceraldehyde 3-phosphate. Reaction R08575. No gene is listed for this step.
10. From the product of step 8: Sedoheptulose 1,7-bisphosphate <=> Sedoheptulose 7-phosphate. Reaction R01845. No gene is listed for this step.
11. Sedoheptulose 7-phosphate + D-Glyceraldehyde 3-phosphate <=> D-Ribose 5-phosphate + D-Xylulose 5-phosphate. Reaction R01641 (ATZ33_04400, ATZ33_10340, ATZ33_10345), as in step 6 of module M00004.
12. D-Ribose 5-phosphate <=> D-Ribulose 5-phosphate. Reaction R01056 (ATZ33_11560, ATZ33_15425), as in step 5 of module M00004.
13. From the product of step 11: D-Xylulose 5-phosphate <=> D-Ribulose 5-phosphate. Reaction R01529 (ATZ33_12780, ATZ33_15420), as in step 4 of module M00004.
14. D-Ribulose 5-phosphate <=> D-Ribulose 1,5-bisphosphate. Reaction R01523. No gene is listed for this step.

Lysine biosynthesis, succinyl-DAP pathway, aspartate => lysine (module M00016, partly present)
1. L-Aspartate <=> 4-Phospho-L-aspartate. Reaction R00480 (ATZ33_10020), as in step 1 of module M00525.
2. 4-Phospho-L-aspartate <=> L-Aspartate 4-semialdehyde. Reaction R02291 (ATZ33_02495), as in step 2 of module M00525.
3. L-Aspartate 4-semialdehyde <=> (2S,4S)-4-Hydroxy-2,3,4,5-tetrahydrodipicolinate. Reaction R10147 (ATZ33_02500, ATZ33_04870, ATZ33_17735), as in step 3 of module M00525.
4. (2S,4S)-4-Hydroxy-2,3,4,5-tetrahydrodipicolinate <=> 2,3,4,5-Tetrahydrodipicolinate. Reaction R04198 (ATZ33_04275), as in step 4 of module M00525. Alternatively: Reaction R04199 (ATZ33_04275), as in step 4 of module M00525.
5. 2,3,4,5-Tetrahydrodipicolinate <=> N-Succinyl-2-L-amino-6-oxoheptanedioate. Reaction R04365. No gene is listed for this step.
6. N-Succinyl-2-L-amino-6-oxoheptanedioate <=> N-Succinyl-LL-2,6-diaminoheptanedioate. N-Succinyl-LL-2,6-diaminoheptanedioate + 2-Oxoglutarate <=> N-Succinyl-2-L-amino-6-oxoheptanedioate + L-Glutamate (R04475, EC 2.6.1.17). Catalysed by acetylornithine/N-succinyldiaminopimelate aminotransferase: argD.
7. N-Succinyl-LL-2,6-diaminoheptanedioate <=> LL-2,6-Diaminoheptanedioate. N-Succinyl-LL-2,6-diaminoheptanedioate + H2O <=> Succinate + LL-2,6-Diaminoheptanedioate (R02734, EC 3.5.1.18). Catalysed by succinyl-diaminopimelate desuccinylase: ATZ33_10695, ATZ33_13060.
8. LL-2,6-Diaminoheptanedioate <=> meso-2,6-Diaminoheptanedioate. Reaction R02735 (ATZ33_09760), as in step 8 of module M00525.
9. meso-2,6-Diaminoheptanedioate <=> L-Lysine. Reaction R00451 (ATZ33_03390), as in step 9 of module M00525.

Menaquinone biosynthesis, chorismate (+ polyprenyl-PP) => menaquinol (module M00116, partly present)
1. Chorismate <=> Isochorismate (R01717, EC 5.4.4.2). Catalysed by menaquinone-specific isochorismate synthase: ATZ33_13525.
2. Isochorismate <=> 2-Succinyl-5-enolpyruvyl-6-hydroxy-3-cyclohexene-1-carboxylate. Isochorismate + 2-Oxoglutarate <=> 2-Succinyl-5-enolpyruvyl-6-hydroxy-3-cyclohexene-1-carboxylate + CO2 (R08165, EC 2.2.1.9). Catalysed by 2-succinyl-5-enolpyruvyl-6-hydroxy-3-cyclohexene-1-carboxylate synthase: ATZ33_13520.
3. 2-Succinyl-5-enolpyruvyl-6-hydroxy-3-cyclohexene-1-carboxylate <=> (1R,6R)-6-Hydroxy-2-succinylcyclohexa-2,4-diene-1-carboxylate. 2-Succinyl-5-enolpyruvyl-6-hydroxy-3-cyclohexene-1-carboxylate <=> (1R,6R)-6-Hydroxy-2-succinylcyclohexa-2,4-diene-1-carboxylate + Pyruvate (R08166, EC 4.2.99.20). Catalysed by 2-succinyl-6-hydroxy-2,4-cyclohexadiene-1-carboxylate synthase: ATZ33_13515.
4. (1R,6R)-6-Hydroxy-2-succinylcyclohexa-2,4-diene-1-carboxylate <=> 2-Succinylbenzoate. 2-Succinylbenzoate + H2O <=> (1R,6R)-6-Hydroxy-2-succinylcyclohexa-2,4-diene-1-carboxylate (R04031, EC 4.2.1.113). Catalysed by o-succinylbenzoate synthase: ATZ33_13510.
5. 2-Succinylbenzoate <=> 2-Succinylbenzoyl-CoA. ATP + 2-Succinylbenzoate + CoA <=> AMP + Diphosphate + 2-Succinylbenzoyl-CoA (R04030, EC 6.2.1.26). Catalysed by o-succinylbenzoate---CoA ligase: ATZ33_13530.
6. 2-Succinylbenzoyl-CoA <=> 1,4-Dihydroxy-2-naphthoyl-CoA. 2-Succinylbenzoyl-CoA <=> 1,4-Dihydroxy-2-naphthoyl-CoA + H2O (R07263, EC 4.1.3.36). Catalysed by naphthoate synthase: ATZ33_13535.
7. 1,4-Dihydroxy-2-naphthoyl-CoA <=> 1,4-Dihydroxy-2-naphthoate. 1,4-Dihydroxy-2-naphthoyl-CoA + H2O <=> 1,4-Dihydroxy-2-naphthoate + CoA (R07262, EC 3.1.2.28). Catalysed by 1,4-dihydroxy-2-naphthoyl-CoA hydrolase: ATZ33_13585.
